N-Glycan biosynthesis in Bacillus thuringiensis (strain Al Hakam)
Subsystem of Path2Models BMID000000140824, a genome-scale metabolic model of Bacillus thuringiensis (strain Al Hakam). It holds 1 reaction and 1 gene.
The model assigns no subsystems; reactions are grouped by the KEGG pathway of their KEGG reaction, so a group may be only a fragment of its pathway. Arrows are two-way because the pipeline did not curate directions.

reaction | equation | compartment | EC | gene rule | PMID
MNXR59218_i: GDPmannose:dolichyl-phosphate O-beta-D-mannosyltransferase | H(+) + GDP-alpha-D-mannose + Dolichyl phosphate <=> Dolichyl phosphate D-mannose + GDP(2-) | intracellular | 2.4.1.83 | BALH_4936 | -